A KEGG organism pathway
Organism: Arthrobacter alpinus R3.8 (Prokaryotes > Bacteria > Actinomycetota > Arthrobacter)
The steps and any description are KEGG's general ones. This genome's genes are matched to them by orthology.

Reaction sequence 1 (genes listed for only part of it):
1. Tetrahydrofolate <=> 5,10-Methylenetetrahydrofolate. 5,10-Methylenetetrahydrofolate + Glycine + H2O <=> Tetrahydrofolate + L-Serine (R00945, EC 2.1.2.1). Catalysed by glycine hydroxymethyltransferase: AOC05_01765, AOC05_02220, AOC05_12260.
2. 5,10-Methylenetetrahydrofolate <=> 5,10-Methenyltetrahydrofolate. 5,10-Methylenetetrahydrofolate + NADP+ <=> 5,10-Methenyltetrahydrofolate + NADPH (R01220, EC 1.5.1.5). Catalysed by methylenetetrahydrofolate dehydrogenase (NADP+) / methenyltetrahydrofolate cyclohydrolase: AOC05_02225.
3. 5,10-Methenyltetrahydrofolate <=> 10-Formyltetrahydrofolate. 5,10-Methenyltetrahydrofolate + H2O <=> 10-Formyltetrahydrofolate + H+ (R01655, EC 3.5.4.9). Catalysed by methylenetetrahydrofolate dehydrogenase (NADP+) / methenyltetrahydrofolate cyclohydrolase: AOC05_02225.
4. 10-Formyltetrahydrofolate <=> Tetrahydrofolate. Reaction R00943. No gene is listed for this step.

Further reactions:
* Tetrahydrofolate <=> 5,10-Methylenetetrahydrofolate. [Protein]-S8-aminomethyldihydrolipoyllysine + Tetrahydrofolate <=> Dihydrolipoylprotein + 5,10-Methylenetetrahydrofolate + Ammonia (R04125, EC 2.1.2.10). Catalysed by glycine cleavage system T protein (aminomethyltransferase): AOC05_12270.
* 5,10-Methylenetetrahydrofolate <=> Dihydrofolate. dUMP + 5,10-Methylenetetrahydrofolate <=> Dihydrofolate + dTMP (R02101, EC 2.1.1.45). Catalysed by thymidylate synthase: AOC05_13010.
* Dihydrofolate <=> Tetrahydrofolate. Tetrahydrofolate + NAD+ <=> Dihydrofolate + NADH + H+ (R00936, EC 1.5.1.3). Catalysed by dihydrofolate reductase: AOC05_13015.
* Dihydrofolate <=> Tetrahydrofolate. Tetrahydrofolate + NADP+ <=> Dihydrofolate + NADPH + H+ (R00939, EC 1.5.1.3). Catalysed by dihydrofolate reductase: AOC05_13015.
* 5,10-Methylenetetrahydrofolate => 5-Methyltetrahydrofolate. 5-Methyltetrahydrofolate + NAD+ <=> 5,10-Methylenetetrahydrofolate + NADH + H+ (R07168, EC 1.5.1.54). Catalysed by methylenetetrahydrofolate reductase (NADH): AOC05_07860, AOC05_12245.
* 5,10-Methenyltetrahydrofolate => Folinic acid. Folinic acid <=> 5,10-Methenyltetrahydrofolate + H2O (R02300, EC 2.1.2.10). Catalysed by glycine cleavage system T protein (aminomethyltransferase): AOC05_12270.
* Folinic acid => 5,10-Methenyltetrahydrofolate. ATP + Folinic acid + H+ <=> ADP + Orthophosphate + 5,10-Methenyltetrahydrofolate (R02301, EC 6.3.3.2). Catalysed by 5-formyltetrahydrofolate cyclo-ligase: AOC05_12385.
* 5,10-Methenyltetrahydrofolate => Tetrahydrofolate. 5'-Phosphoribosylglycinamide + 5,10-Methenyltetrahydrofolate + H2O <=> 5'-Phosphoribosyl-N-formylglycinamide + Tetrahydrofolate (R04326, EC 2.1.2.2). Catalysed by phosphoribosylglycinamide formyltransferase 1: AOC05_02110.
* 10-Formyltetrahydrofolate => Tetrahydrofolate. 10-Formyltetrahydrofolate + H2O <=> Formate + Tetrahydrofolate (R00944, EC 3.5.1.10). Catalysed by formyltetrahydrofolate deformylase: AOC05_01795, purU (AOC05_02215), AOC05_12285.
* 10-Formyltetrahydrofolate => Tetrahydrofolate. L-Methionyl-tRNA + 10-Formyltetrahydrofolate <=> Tetrahydrofolate + N-Formylmethionyl-tRNA (R03940, EC 2.1.2.9). Catalysed by methionyl-tRNA formyltransferase: AOC05_05480.
* 10-Formyltetrahydrofolate <=> Tetrahydrofolate. 10-Formyltetrahydrofolate + 5'-Phosphoribosylglycinamide <=> Tetrahydrofolate + 5'-Phosphoribosyl-N-formylglycinamide (R04325, EC 2.1.2.2). Catalysed by phosphoribosylglycinamide formyltransferase 1: AOC05_02110.
* 10-Formyltetrahydrofolate <=> Tetrahydrofolate. 10-Formyltetrahydrofolate + 1-(5'-Phosphoribosyl)-5-amino-4-imidazolecarboxamide <=> Tetrahydrofolate + 1-(5'-Phosphoribosyl)-5-formamido-4-imidazolecarboxamide (R04560, EC 2.1.2.3). Catalysed by phosphoribosylaminoimidazolecarboxamide formyltransferase / IMP cyclohydrolase: purH (AOC05_02145).
* Folate => Tetrahydrofolate. Tetrahydrofolate + 2 NAD+ <=> Folate + 2 NADH + 2 H+ (R00937, EC 1.5.1.3). Catalysed by dihydrofolate reductase: AOC05_13015.
* Folate => Tetrahydrofolate. Tetrahydrofolate + 2 NADP+ <=> Folate + 2 NADPH + 2 H+ (R00940, EC 1.5.1.3). Catalysed by dihydrofolate reductase: AOC05_13015.
* Folate <=> Dihydrofolate. Dihydrofolate + NAD+ <=> Folate + NADH + H+ (R02235, EC 1.5.1.3). Catalysed by dihydrofolate reductase: AOC05_13015.
* Folate <=> Dihydrofolate. Dihydrofolate + NADP+ <=> Folate + NADPH + H+ (R02236, EC 1.5.1.3). Catalysed by dihydrofolate reductase: AOC05_13015.

This pathway is One carbon pool by folate - Arthrobacter alpinus R3.8.
KEGG pathway aaq00670
Class: Metabolism > Metabolism of cofactors and vitamins

Modules complete in this genome:
* Glycine cleavage system (M00621)
